Reactions with no subsystem in Saccharomyces cerevisiae S288C (part 9 of 11)
Subsystem of ecYeast9_PRESTO (HanhanXioyoge/ECOMAP), a genome-scale metabolic model of Saccharomyces cerevisiae S288C. It holds 2686 reactions and 666 genes.

1711. catalase (r_0255), EC 1.11.1.6
   2 hydrogen peroxide + 2.11056e-05 prot_P06115 -> 2 H2O + oxygen  (cytoplasm)
   Genes: CTT1

1712. usage_prot_P07806
   prot_pool -> prot_P07806  (cytoplasm)

1713. usage_prot_P53257
   prot_pool -> prot_P53257  (cytoplasm)

1714. usage_prot_P53262
   prot_pool -> prot_P53262  (cytoplasm)

1715. usage_prot_P53264
   prot_pool -> prot_P53264  (cytoplasm)

1716. usage_prot_P40260
   prot_pool -> prot_P40260  (cytoplasm)

1717. usage_prot_P49090
   prot_pool -> prot_P49090  (cytoplasm)

1718. usage_prot_P53283
   prot_pool -> prot_P53283  (cytoplasm)

1719. usage_prot_P33336
   prot_pool -> prot_P33336  (cytoplasm)

1720. usage_prot_P32318
   prot_pool -> prot_P32318  (cytoplasm)

1721. usage_prot_P48239
   prot_pool -> prot_P48239  (cytoplasm)

1722. usage_prot_P32582
   prot_pool -> prot_P32582  (cytoplasm)

1723. usage_prot_P05374
   prot_pool -> prot_P05374  (cytoplasm)

1724. usage_prot_P53037
   prot_pool -> prot_P53037  (cytoplasm)

1725. usage_prot_P22438
   prot_pool -> prot_P22438  (cytoplasm)

1726. usage_prot_P32476
   prot_pool -> prot_P32476  (cytoplasm)

1727. usage_prot_P53296
   prot_pool -> prot_P53296  (cytoplasm)

1728. usage_prot_P49723
   prot_pool -> prot_P49723  (cytoplasm)

1729. usage_prot_P22289
   prot_pool -> prot_P22289  (cytoplasm)

1730. usage_prot_P36421
   prot_pool -> prot_P36421  (cytoplasm)

1731. usage_prot_P06775
   prot_pool -> prot_P06775  (cytoplasm)

1732. usage_prot_P00359
   prot_pool -> prot_P00359  (cytoplasm)

1733. usage_prot_P16451
   prot_pool -> prot_P16451  (cytoplasm)

1734. usage_prot_P42826
   prot_pool -> prot_P42826  (cytoplasm)

1735. usage_prot_P13259
   prot_pool -> prot_P13259  (cytoplasm)

1736. usage_prot_P07245
   prot_pool -> prot_P07245  (cytoplasm)

1737. usage_prot_P42941
   prot_pool -> prot_P42941  (cytoplasm)

1738. usage_prot_P22803
   prot_pool -> prot_P22803  (cytoplasm)

1739. usage_prot_P53306
   prot_pool -> prot_P53306  (cytoplasm)

1740. usage_prot_P50076
   prot_pool -> prot_P50076  (cytoplasm)

1741. usage_prot_P39676
   prot_pool -> prot_P39676  (cytoplasm)

1742. nitric oxide, NADH2:oxygen oxidoreductase (r_4254), EC 1.14.12.17
   NADH + 2 oxygen + 2 nitric oxide + 0.155021 prot_P39676 -> H+ + NAD + 2 nitrate  (cytoplasm)
   Genes: YHB1

1743. nitric oxide, NADPH2:oxygen oxidoreductase (r_4255), EC 1.14.12.17
   NADPH + 2 oxygen + 2 nitric oxide + 0.01851 prot_P39676 -> H+ + NADP(+) + 2 nitrate  (cytoplasm)
   Genes: YHB1

1744. usage_prot_P16861
   prot_pool -> prot_P16861  (cytoplasm)

1745. usage_prot_P53311
   prot_pool -> prot_P53311  (cytoplasm)

1746. usage_prot_P53312
   prot_pool -> prot_P53312  (cytoplasm)

1747. usage_prot_P53314
   prot_pool -> prot_P53314  (cytoplasm)

1748. ADP-ribose 2,3-cyclic phosphodiesterase (r_0155), EC 3.1.4.37
   2',3'-cyclic + H2O + 0.00439382 prot_P53314 -> adenosine 2'-phosphate + H+  (cytoplasm)
   Genes: CPD1

1749. alkaline phosphatase (r_4495), EC 3.1.3.-
   adenosine 2'-phosphate + H2O -> adenosine + phosphate  (cytoplasm)

1750. cyclic phosphodiesterase (r_4372), EC 3.1.4.37
   H2O + 2',3'-cyclic + 0.00439382 prot_P53314 -> H+ + uridine 2'-phosphate  (cytoplasm)
   Genes: CPD1

1751. alkaline phosphatase (r_4357), EC 3.1.3.-
   H2O + uridine 2'-phosphate -> phosphate + uridine  (cytoplasm)

1752. cyclic phosphodiesterase (r_4388), EC 3.1.4.37
   H2O + 2',3'-cyclic + 0.00439382 prot_P53314 -> H+ + cytidine 2'-phosphate  (cytoplasm)
   Genes: CPD1

1753. alkaline phosphatase (r_4370), EC 3.1.3.-
   H2O + cytidine 2'-phosphate -> cytidine + phosphate  (cytoplasm)

1754. cyclic phosphodiesterase (r_4412), EC 3.1.4.37
   H2O + 2',3'-cyclic + 0.00439382 prot_P53314 -> H+ + guanosine 2'-monophosphate  (cytoplasm)
   Genes: CPD1

1755. alkaline phosphatase (r_4345), EC 3.1.3.-
   H2O + guanosine 2'-monophosphate -> guanosine + phosphate  (cytoplasm)

1756. usage_prot_P53315
   prot_pool -> prot_P53315  (cytoplasm)

1757. usage_prot_P00924
   prot_pool -> prot_P00924  (cytoplasm)

1758. usage_prot_P53318
   prot_pool -> prot_P53318  (cytoplasm)

1759. usage_prot_P53319
   prot_pool -> prot_P53319  (cytoplasm)

1760. usage_prot_P53322
   prot_pool -> prot_P53322  (cytoplasm)

1761. usage_prot_P00958
   prot_pool -> prot_P00958  (cytoplasm)

1762. usage_prot_P51601
   prot_pool -> prot_P51601  (cytoplasm)

1763. GTP cyclohydrolase I (r_0524), EC 3.5.4.16
   GTP + H2O + 197.785 prot_P51601 -> 7,8-dihydroneopterin 3'-triphosphate + formate + H+  (cytoplasm)
   Genes: FOL2

1764. dihydroneopterin triphosphate pyrophosphatase (r_1744)
   7,8-dihydroneopterin 3'-triphosphate + H2O -> 7,8-dihydroneopterin 3'-phosphate + diphosphate + H+  (cytoplasm)

1765. usage_prot_P53332
   prot_pool -> prot_P53332  (cytoplasm)

1766. usage_prot_P15703
   prot_pool -> prot_P15703  (cytoplasm)

1767. usage_prot_P32451
   prot_pool -> prot_P32451  (cytoplasm)

1768. usage_prot_P53051
   prot_pool -> prot_P53051  (cytoplasm)

1769. alpha-glucosidase (r_0198_EXP_2), EC 3.2.1.10, 3.2.1.20
   H2O + maltose + 0.0268735 prot_P53051 -> 2 D-glucose  (cytoplasm)
   Genes: IMA1

1770. usage_prot_P53048
   prot_pool -> prot_P53048  (cytoplasm)

1771. usage_prot_P53341
   prot_pool -> prot_P53341  (cytoplasm)

1772. alpha-glucosidase (r_0198_EXP_3), EC 3.2.1.10, 3.2.1.20
   H2O + maltose + 0.0266784 prot_P53341 -> 2 D-glucose  (cytoplasm)
   Genes: MAL12

1773. usage_prot_P38703
   prot_pool -> prot_P38703  (cytoplasm)

1774. usage_prot_P38689
   prot_pool -> prot_P38689  (cytoplasm)

1775. usage_prot_P38709
   prot_pool -> prot_P38709  (cytoplasm)

1776. usage_prot_P33413
   prot_pool -> prot_P33413  (cytoplasm)

1777. usage_prot_P38744
   prot_pool -> prot_P38744  (cytoplasm)

1778. usage_prot_P32190
   prot_pool -> prot_P32190  (cytoplasm)

1779. usage_prot_P38734
   prot_pool -> prot_P38734  (cytoplasm)

1780. usage_prot_P37299
   prot_pool -> prot_P37299  (cytoplasm)

1781. usage_prot_P38702
   prot_pool -> prot_P38702  (cytoplasm)

1782. usage_prot_P10614
   prot_pool -> prot_P10614  (cytoplasm)

1783. cytochrome P450 lanosterol 14-alpha-demethylase (NADP) (r_0317), EC 1.14.13.70, 1.6.2.4
   2 H+ + lanosterol + 3 NADPH + 3 oxygen + 1.00734 prot_P10614 + 1.27365 prot_P16603 -> 4,4-dimethyl-5alpha-cholesta-8,14,24-trien-3beta-ol + formate + 4 H2O + 3 NADP(+)  (cytoplasm)
   Genes: ERG11 and NCP1

1784. C-14 sterol reductase (r_0231), EC 1.3.1.70
   4,4-dimethyl-5alpha-cholesta-8,14,24-trien-3beta-ol + H+ + NADPH + 217.139 prot_P32462 -> 14-demethyllanosterol + NADP(+)  (cytoplasm)
   Genes: ERG24

1785. usage_prot_P00447
   prot_pool -> prot_P00447  (cytoplasm)

1786. usage_prot_P38705
   prot_pool -> prot_P38705  (cytoplasm)

1787. usage_prot_P07347
   prot_pool -> prot_P07347  (cytoplasm)

1788. usage_prot_P04076
   prot_pool -> prot_P04076  (cytoplasm)

1789. usage_prot_P38707
   prot_pool -> prot_P38707  (cytoplasm)

1790. usage_prot_P38708
   prot_pool -> prot_P38708  (cytoplasm)

1791. usage_prot_P17423
   prot_pool -> prot_P17423  (cytoplasm)

1792. usage_prot_P23968
   prot_pool -> prot_P23968  (cytoplasm)

1793. usage_prot_P07275
   prot_pool -> prot_P07275  (cytoplasm)

1794. usage_prot_P48836
   prot_pool -> prot_P48836  (cytoplasm)

1795. usage_prot_P16603
   prot_pool -> prot_P16603  (cytoplasm)

1796. usage_prot_P38773
   prot_pool -> prot_P38773  (cytoplasm)

1797. 2-Deoxy-D-glucose 6-phosphate phosphohydrolase (r_4191_EXP_1), EC 3.1.3.68
   H2O + 2-deoxy-D-glucose 6-phosphate + 2.14629 prot_P38773 -> phosphate + 2-deoxy-D-glucose  (cytoplasm)
   Genes: DOG2

1798. 2-Deoxy-D-glucose 6-phosphate phosphohydrolase (reversible) (r_4191_REV_EXP_1), EC 3.1.3.68
   phosphate + 2-deoxy-D-glucose + 1.72943 prot_P38773 -> H2O + 2-deoxy-D-glucose 6-phosphate  (cytoplasm)
   Genes: DOG2

1799. 2-Deoxy-D-glucose 6-phosphate phosphohydrolase (r_4191_EXP_2), EC 3.1.3.68
   H2O + 2-deoxy-D-glucose 6-phosphate + 2.18193 prot_P38774 -> phosphate + 2-deoxy-D-glucose  (cytoplasm)
   Genes: DOG1

1800. 2-Deoxy-D-glucose 6-phosphate phosphohydrolase (reversible) (r_4191_REV_EXP_2), EC 3.1.3.68
   phosphate + 2-deoxy-D-glucose + 1.75 prot_P38774 -> H2O + 2-deoxy-D-glucose 6-phosphate  (cytoplasm)
   Genes: DOG1

1801. usage_prot_P38774
   prot_pool -> prot_P38774  (cytoplasm)

1802. usage_prot_P38710
   prot_pool -> prot_P38710  (cytoplasm)

1803. usage_prot_P00427
   prot_pool -> prot_P00427  (cytoplasm)

1804. usage_prot_P38787
   prot_pool -> prot_P38787  (cytoplasm)

1805. 2-dehydropantoate 2-reductase (r_0019), EC 1.1.1.169
   2-dehydropantoate + H+ + NADPH + 0.475789 prot_P38787 -> (R)-pantoate + NADP(+)  (cytoplasm)
   Genes: PAN5

1806. usage_prot_P38790
   prot_pool -> prot_P38790  (cytoplasm)

1807. usage_prot_P38791
   prot_pool -> prot_P38791  (cytoplasm)

1808. usage_prot_P38604
   prot_pool -> prot_P38604  (cytoplasm)

1809. lanosterol synthase (r_0698), EC 5.4.99.7
   (S)-2,3-epoxysqualene + 0.46951 prot_P38604 -> lanosterol  (cytoplasm)
   Genes: ERG7

1810. usage_prot_P38795
   prot_pool -> prot_P38795  (cytoplasm)

1811. NAD synthase (r_0769), EC 6.3.5.1
   ATP [nucleus] + deamido-NAD(+) [nucleus] + H2O [nucleus] + L-glutamine [nucleus] + 3.502 prot_P38795 [cytoplasm] -> AMP [nucleus] + diphosphate [nucleus] + H+ [nucleus] + L-glutamate [nucleus] + NAD [nucleus]
   Genes: QNS1

1812. NAD synthase (reversible) (r_0769_REV), EC 6.3.5.1
   AMP [nucleus] + diphosphate [nucleus] + H+ [nucleus] + L-glutamate [nucleus] + NAD [nucleus] + 3.502 prot_P38795 [cytoplasm] -> ATP [nucleus] + deamido-NAD(+) [nucleus] + H2O [nucleus] + L-glutamine [nucleus]
   Genes: QNS1

1813. usage_prot_P38714
   prot_pool -> prot_P38714  (cytoplasm)

1814. usage_prot_P32467
   prot_pool -> prot_P32467  (cytoplasm)

1815. usage_prot_P32465
   prot_pool -> prot_P32465  (cytoplasm)

1816. usage_prot_P38695
   prot_pool -> prot_P38695  (cytoplasm)

1817. usage_prot_P38812
   prot_pool -> prot_P38812  (cytoplasm)

1818. usage_prot_P38715
   prot_pool -> prot_P38715  (cytoplasm)

1819. arabinose reductase (r_0205), EC 1.1.1.-, 1.1.1.21
   H+ + L-arabinose + NADPH + 0.0387625 prot_P38715 -> L-arabinitol + NADP(+)  (cytoplasm)
   Genes: GRE3

1820. L-arabinitol:NAD+ 4-oxidoreductase (L-xylulose-forming) (r_4489), EC 1.1.1.12
   L-arabinitol + NAD -> H+ + NADH + L-xylulose  (cytoplasm)

1821. xylose reductase (r_1093), EC 1.1.1.-, 1.1.1.21
   D-xylose + H+ + NADPH + 36.434 prot_P38715 -> NADP(+) + xylitol  (cytoplasm)
   Genes: GRE3

1822. usage_prot_P38816
   prot_pool -> prot_P38816  (cytoplasm)

1823. usage_prot_P38818
   prot_pool -> prot_P38818  (cytoplasm)

1824. usage_prot_P38824
   prot_pool -> prot_P38824  (cytoplasm)

1825. usage_prot_P38827
   prot_pool -> prot_P38827  (cytoplasm)

1826. usage_prot_P22140
   prot_pool -> prot_P22140  (cytoplasm)

1827. usage_prot_P18562
   prot_pool -> prot_P18562  (cytoplasm)

1828. usage_prot_P38840
   prot_pool -> prot_P38840  (cytoplasm)

1829. usage_prot_P06773
   prot_pool -> prot_P06773  (cytoplasm)

1830. usage_prot_P38857
   prot_pool -> prot_P38857  (cytoplasm)

1831. usage_prot_P38858
   prot_pool -> prot_P38858  (cytoplasm)

1832. usage_prot_P00925
   prot_pool -> prot_P00925  (cytoplasm)

1833. usage_prot_P38720
   prot_pool -> prot_P38720  (cytoplasm)

1834. usage_prot_P29704
   prot_pool -> prot_P29704  (cytoplasm)

1835. usage_prot_P38698
   prot_pool -> prot_P38698  (cytoplasm)

1836. Polyphosphate phosphohydrolase (reversible) (r_4333_REV_EXP_1), EC 3.6.1.10, 3.6.1.-, 3.6.1.11
   H+ + 2 phosphate + 0.00326741 prot_P38698 -> H2O + polyphosphate  (cytoplasm)
   Genes: PPX1

1837. Triphosphate phosphohydrolase (r_4403_EXP_1), EC 3.6.1.25
   H2O + triphosphate + 0.00158407 prot_P38698 -> diphosphate + phosphate  (cytoplasm)
   Genes: PPX1

1838. usage_prot_P38891
   prot_pool -> prot_P38891  (cytoplasm)

1839. usage_prot_P38693
   prot_pool -> prot_P38693  (cytoplasm)

1840. usage_prot_P38697
   prot_pool -> prot_P38697  (cytoplasm)

1841. usage_prot_P40559
   prot_pool -> prot_P40559  (cytoplasm)

1842. PI 4,5-P2 phosphatase (1-16:0, 2-16:1), cytoplasm (r_3200_EXP_1), EC 3.1.3.-, 3.1.3.36
   H2O + 1-phosphatidyl-1D-myo-inositol 4,5-bisphosphate (1-16:0, 2-16:1) + 2.73813 prot_P40559 -> 2 H+ + phosphate + 1-phosphatidyl-1D-myo-inositol 4-phosphate (1-16:0, 2-16:1)  (cytoplasm)
   Genes: INP51

1843. PI 4-P phosphatase (1-16:0, 2-16:1), cytoplasm (r_3152_EXP_1), EC 3.1.3.-, 3.1.3.36
   H2O + 1-phosphatidyl-1D-myo-inositol 4-phosphate (1-16:0, 2-16:1) + 3.36694 prot_P50942 -> 2 H+ + phosphate + 1-phosphatidyl-1D-myo-inositol (1-16:0, 2-16:1)  (cytoplasm)
   Genes: INP52

1844. 1-phosphatidyl-1D-myo-inositol (1-16:0, 2-16:1) [cytoplasm] SLIME rxn (r_3963)
   1-phosphatidyl-1D-myo-inositol (1-16:0, 2-16:1) -> 0.809028 1-phosphatidyl-1D-myo-inositol backbone + 0.256429 C16:0 chain + 0.254413 C16:1 chain  (cytoplasm)

1845. PI 4-P phosphatase (1-16:0, 2-16:1), cytoplasm (r_3152_EXP_2), EC 3.1.3.-, 3.1.3.36
   H2O + 1-phosphatidyl-1D-myo-inositol 4-phosphate (1-16:0, 2-16:1) + 3.14588 prot_Q12271 -> 2 H+ + phosphate + 1-phosphatidyl-1D-myo-inositol (1-16:0, 2-16:1)  (cytoplasm)
   Genes: INP53

1846. PI 4,5-P2 phosphatase (1-16:1, 2-16:1), cytoplasm (r_3201_EXP_1), EC 3.1.3.-, 3.1.3.36
   H2O + 1-phosphatidyl-1D-myo-inositol 4,5-bisphosphate (1-16:1, 2-16:1) + 2.73813 prot_P40559 -> 2 H+ + phosphate + 1-phosphatidyl-1D-myo-inositol 4-phosphate (1-16:1, 2-16:1)  (cytoplasm)
   Genes: INP51

1847. PI 4-P phosphatase (1-16:1, 2-16:1), cytoplasm (r_3153_EXP_1), EC 3.1.3.-, 3.1.3.36
   H2O + 1-phosphatidyl-1D-myo-inositol 4-phosphate (1-16:1, 2-16:1) + 3.36694 prot_P50942 -> 2 H+ + phosphate + 1-phosphatidyl-1D-myo-inositol (1-16:1, 2-16:1)  (cytoplasm)
   Genes: INP52

1848. 1-phosphatidyl-1D-myo-inositol (1-16:1, 2-16:1) [cytoplasm] SLIME rxn (r_3964)
   1-phosphatidyl-1D-myo-inositol (1-16:1, 2-16:1) -> 0.807012 1-phosphatidyl-1D-myo-inositol backbone + 0.508826 C16:1 chain  (cytoplasm)

1849. PI 4-P phosphatase (1-16:1, 2-16:1), cytoplasm (r_3153_EXP_2), EC 3.1.3.-, 3.1.3.36
   H2O + 1-phosphatidyl-1D-myo-inositol 4-phosphate (1-16:1, 2-16:1) + 3.14588 prot_Q12271 -> 2 H+ + phosphate + 1-phosphatidyl-1D-myo-inositol (1-16:1, 2-16:1)  (cytoplasm)
   Genes: INP53

1850. PI 4,5-P2 phosphatase (1-18:0, 2-16:1), cytoplasm (r_3202_EXP_1), EC 3.1.3.-, 3.1.3.36
   H2O + 1-phosphatidyl-1D-myo-inositol 4,5-bisphosphate (1-18:0, 2-16:1) + 2.73813 prot_P40559 -> 2 H+ + phosphate + 1-phosphatidyl-1D-myo-inositol 4-phosphate (1-18:0, 2-16:1)  (cytoplasm)
   Genes: INP51

1851. PI 4-P phosphatase (1-18:0, 2-16:1), cytoplasm (r_3154_EXP_1), EC 3.1.3.-, 3.1.3.36
   H2O + 1-phosphatidyl-1D-myo-inositol 4-phosphate (1-18:0, 2-16:1) + 3.36694 prot_P50942 -> 2 H+ + phosphate + 1-phosphatidyl-1D-myo-inositol (1-18:0, 2-16:1)  (cytoplasm)
   Genes: INP52

1852. 1-phosphatidyl-1D-myo-inositol (1-18:0, 2-16:1) [cytoplasm] SLIME rxn (r_3965)
   1-phosphatidyl-1D-myo-inositol (1-18:0, 2-16:1) -> 0.837082 1-phosphatidyl-1D-myo-inositol backbone + 0.254413 C16:1 chain + 0.284483 C18:0 chain  (cytoplasm)

1853. PI 4-P phosphatase (1-18:0, 2-16:1), cytoplasm (r_3154_EXP_2), EC 3.1.3.-, 3.1.3.36
   H2O + 1-phosphatidyl-1D-myo-inositol 4-phosphate (1-18:0, 2-16:1) + 3.14588 prot_Q12271 -> 2 H+ + phosphate + 1-phosphatidyl-1D-myo-inositol (1-18:0, 2-16:1)  (cytoplasm)
   Genes: INP53

1854. PI 4,5-P2 phosphatase (1-18:1, 2-16:1), cytoplasm (r_3203_EXP_1), EC 3.1.3.-, 3.1.3.36
   H2O + 1-phosphatidyl-1D-myo-inositol 4,5-bisphosphate (1-18:1, 2-16:1) + 2.73813 prot_P40559 -> 2 H+ + phosphate + 1-phosphatidyl-1D-myo-inositol 4-phosphate (1-18:1, 2-16:1)  (cytoplasm)
   Genes: INP51

1855. PI 4-P phosphatase (1-18:1, 2-16:1), cytoplasm (r_3155_EXP_1), EC 3.1.3.-, 3.1.3.36
   H2O + 1-phosphatidyl-1D-myo-inositol 4-phosphate (1-18:1, 2-16:1) + 3.36694 prot_P50942 -> 2 H+ + phosphate + 1-phosphatidyl-1D-myo-inositol (1-18:1, 2-16:1)  (cytoplasm)
   Genes: INP52

1856. 1-phosphatidyl-1D-myo-inositol (1-18:1, 2-16:1) [cytoplasm] SLIME rxn (r_3966)
   1-phosphatidyl-1D-myo-inositol (1-18:1, 2-16:1) -> 0.835066 1-phosphatidyl-1D-myo-inositol backbone + 0.254413 C16:1 chain + 0.282467 C18:1 chain  (cytoplasm)

1857. PI 4-P phosphatase (1-18:1, 2-16:1), cytoplasm (r_3155_EXP_2), EC 3.1.3.-, 3.1.3.36
   H2O + 1-phosphatidyl-1D-myo-inositol 4-phosphate (1-18:1, 2-16:1) + 3.14588 prot_Q12271 -> 2 H+ + phosphate + 1-phosphatidyl-1D-myo-inositol (1-18:1, 2-16:1)  (cytoplasm)
   Genes: INP53

1858. PI 4,5-P2 phosphatase (1-16:0, 2-18:1), cytoplasm (r_3204_EXP_1), EC 3.1.3.-, 3.1.3.36
   H2O + 1-phosphatidyl-1D-myo-inositol 4,5-bisphosphate (1-16:0, 2-18:1) + 2.73813 prot_P40559 -> 2 H+ + phosphate + 1-phosphatidyl-1D-myo-inositol 4-phosphate (1-16:0, 2-18:1)  (cytoplasm)
   Genes: INP51

1859. PI 4-P phosphatase (1-16:0, 2-18:1), cytoplasm (r_3156_EXP_1), EC 3.1.3.-, 3.1.3.36
   H2O + 1-phosphatidyl-1D-myo-inositol 4-phosphate (1-16:0, 2-18:1) + 3.36694 prot_P50942 -> 2 H+ + phosphate + 1-phosphatidyl-1D-myo-inositol (1-16:0, 2-18:1)  (cytoplasm)
   Genes: INP52

1860. 1-phosphatidyl-1D-myo-inositol (1-16:0, 2-18:1) [cytoplasm] SLIME rxn (r_3967)
   1-phosphatidyl-1D-myo-inositol (1-16:0, 2-18:1) -> 0.837082 1-phosphatidyl-1D-myo-inositol backbone + 0.256429 C16:0 chain + 0.282467 C18:1 chain  (cytoplasm)

1861. PI 4-P phosphatase (1-16:0, 2-18:1), cytoplasm (r_3156_EXP_2), EC 3.1.3.-, 3.1.3.36
   H2O + 1-phosphatidyl-1D-myo-inositol 4-phosphate (1-16:0, 2-18:1) + 3.14588 prot_Q12271 -> 2 H+ + phosphate + 1-phosphatidyl-1D-myo-inositol (1-16:0, 2-18:1)  (cytoplasm)
   Genes: INP53

1862. PI 4,5-P2 phosphatase (1-16:1, 2-18:1), cytoplasm (r_3205_EXP_1), EC 3.1.3.-, 3.1.3.36
   H2O + 1-phosphatidyl-1D-myo-inositol 4,5-bisphosphate (1-16:1, 2-18:1) + 2.73813 prot_P40559 -> 2 H+ + phosphate + 1-phosphatidyl-1D-myo-inositol 4-phosphate (1-16:1, 2-18:1)  (cytoplasm)
   Genes: INP51

1863. PI 4-P phosphatase (1-16:1, 2-18:1), cytoplasm (r_3157_EXP_1), EC 3.1.3.-, 3.1.3.36
   H2O + 1-phosphatidyl-1D-myo-inositol 4-phosphate (1-16:1, 2-18:1) + 3.36694 prot_P50942 -> 2 H+ + phosphate + 1-phosphatidyl-1D-myo-inositol (1-16:1, 2-18:1)  (cytoplasm)
   Genes: INP52

1864. 1-phosphatidyl-1D-myo-inositol (1-16:1, 2-18:1) [cytoplasm] SLIME rxn (r_3968)
   1-phosphatidyl-1D-myo-inositol (1-16:1, 2-18:1) -> 0.835066 1-phosphatidyl-1D-myo-inositol backbone + 0.254413 C16:1 chain + 0.282467 C18:1 chain  (cytoplasm)

1865. PI 4-P phosphatase (1-16:1, 2-18:1), cytoplasm (r_3157_EXP_2), EC 3.1.3.-, 3.1.3.36
   H2O + 1-phosphatidyl-1D-myo-inositol 4-phosphate (1-16:1, 2-18:1) + 3.14588 prot_Q12271 -> 2 H+ + phosphate + 1-phosphatidyl-1D-myo-inositol (1-16:1, 2-18:1)  (cytoplasm)
   Genes: INP53

1866. PI 4,5-P2 phosphatase (1-18:0, 2-18:1), cytoplasm (r_3206_EXP_1), EC 3.1.3.-, 3.1.3.36
   H2O + 1-phosphatidyl-1D-myo-inositol 4,5-bisphosphate (1-18:0, 2-18:1) + 2.73813 prot_P40559 -> 2 H+ + phosphate + 1-phosphatidyl-1D-myo-inositol 4-phosphate (1-18:0, 2-18:1)  (cytoplasm)
   Genes: INP51

1867. PI 4-P phosphatase (1-18:0, 2-18:1), cytoplasm (r_3158_EXP_1), EC 3.1.3.-, 3.1.3.36
   H2O + 1-phosphatidyl-1D-myo-inositol 4-phosphate (1-18:0, 2-18:1) + 3.36694 prot_P50942 -> 2 H+ + phosphate + 1-phosphatidyl-1D-myo-inositol (1-18:0, 2-18:1)  (cytoplasm)
   Genes: INP52

1868. 1-phosphatidyl-1D-myo-inositol (1-18:0, 2-18:1) [cytoplasm] SLIME rxn (r_3969)
   1-phosphatidyl-1D-myo-inositol (1-18:0, 2-18:1) -> 0.865136 1-phosphatidyl-1D-myo-inositol backbone + 0.284483 C18:0 chain + 0.282467 C18:1 chain  (cytoplasm)

1869. PI 4-P phosphatase (1-18:0, 2-18:1), cytoplasm (r_3158_EXP_2), EC 3.1.3.-, 3.1.3.36
   H2O + 1-phosphatidyl-1D-myo-inositol 4-phosphate (1-18:0, 2-18:1) + 3.14588 prot_Q12271 -> 2 H+ + phosphate + 1-phosphatidyl-1D-myo-inositol (1-18:0, 2-18:1)  (cytoplasm)
   Genes: INP53

1870. PI 4,5-P2 phosphatase (1-18:1, 2-18:1), cytoplasm (r_3207_EXP_1), EC 3.1.3.-, 3.1.3.36
   H2O + 1-phosphatidyl-1D-myo-inositol 4,5-bisphosphate (1-18:1, 2-18:1) + 2.73813 prot_P40559 -> 2 H+ + phosphate + 1-phosphatidyl-1D-myo-inositol 4-phosphate (1-18:1, 2-18:1)  (cytoplasm)
   Genes: INP51

1871. PI 4-P phosphatase (1-18:1, 2-18:1), cytoplasm (r_3159_EXP_1), EC 3.1.3.-, 3.1.3.36
   H2O + 1-phosphatidyl-1D-myo-inositol 4-phosphate (1-18:1, 2-18:1) + 3.36694 prot_P50942 -> 2 H+ + phosphate + 1-phosphatidyl-1D-myo-inositol (1-18:1, 2-18:1)  (cytoplasm)
   Genes: INP52

1872. 1-phosphatidyl-1D-myo-inositol (1-18:1, 2-18:1) [cytoplasm] SLIME rxn (r_3970)
   1-phosphatidyl-1D-myo-inositol (1-18:1, 2-18:1) -> 0.86312 1-phosphatidyl-1D-myo-inositol backbone + 0.564934 C18:1 chain  (cytoplasm)

1873. PI 4-P phosphatase (1-18:1, 2-18:1), cytoplasm (r_3159_EXP_2), EC 3.1.3.-, 3.1.3.36
   H2O + 1-phosphatidyl-1D-myo-inositol 4-phosphate (1-18:1, 2-18:1) + 3.14588 prot_Q12271 -> 2 H+ + phosphate + 1-phosphatidyl-1D-myo-inositol (1-18:1, 2-18:1)  (cytoplasm)
   Genes: INP53

1874. usage_prot_P40556
   prot_pool -> prot_P40556  (cytoplasm)

1875. usage_prot_P39002
   prot_pool -> prot_P39002  (cytoplasm)

1876. usage_prot_P40553
   prot_pool -> prot_P40553  (cytoplasm)

1877. usage_prot_P40550
   prot_pool -> prot_P40550  (cytoplasm)

1878. usage_prot_P40545
   prot_pool -> prot_P40545  (cytoplasm)

1879. usage_prot_P40544
   prot_pool -> prot_P40544  (cytoplasm)

1880. usage_prot_P38626
   prot_pool -> prot_P38626  (cytoplasm)

1881. usage_prot_P40527
   prot_pool -> prot_P40527  (cytoplasm)

1882. usage_prot_P41277
   prot_pool -> prot_P41277  (cytoplasm)

1883. glycerol-1-phosphate phosphohydrolase (r_4435_EXP_1)
   H2O + glycerol 1-phosphate + 0.0892046 prot_P41277 -> glycerol + phosphate  (cytoplasm)
   Genes: GPP1

1884. usage_prot_P21672
   prot_pool -> prot_P21672  (cytoplasm)

1885. usage_prot_P40510
   prot_pool -> prot_P40510  (cytoplasm)

1886. usage_prot_P04801
   prot_pool -> prot_P04801  (cytoplasm)

1887. usage_prot_P40506
   prot_pool -> prot_P40506  (cytoplasm)

1888. usage_prot_P40495
   prot_pool -> prot_P40495  (cytoplasm)

1889. usage_prot_P08019
   prot_pool -> prot_P08019  (cytoplasm)

1890. usage_prot_P40433
   prot_pool -> prot_P40433  (cytoplasm)

1891. usage_prot_P00425
   prot_pool -> prot_P00425  (cytoplasm)

1892. usage_prot_P07172
   prot_pool -> prot_P07172  (cytoplasm)

1893. usage_prot_P40471
   prot_pool -> prot_P40471  (cytoplasm)

1894. usage_prot_P20967
   prot_pool -> prot_P20967  (cytoplasm)

1895. usage_prot_P40464
   prot_pool -> prot_P40464  (cytoplasm)

1896. usage_prot_P40459
   prot_pool -> prot_P40459  (cytoplasm)

1897. usage_prot_P32191
   prot_pool -> prot_P32191  (cytoplasm)

1898. usage_prot_P27796
   prot_pool -> prot_P27796  (cytoplasm)

1899. usage_prot_P00724
   prot_pool -> prot_P00724  (cytoplasm)

1900. usage_prot_P40445
   prot_pool -> prot_P40445  (cytoplasm)

1901. usage_prot_P0CW40
   prot_pool -> prot_P0CW40  (cytoplasm)

1902. alpha-glucosidase (r_0198_EXP_4), EC 3.2.1.10, 3.2.1.20
   H2O + maltose + 0.0269155 prot_P0CW40 -> 2 D-glucose  (cytoplasm)
   Genes: IMA3

1903. usage_prot_P32375
   prot_pool -> prot_P32375  (cytoplasm)

1904. usage_prot_Q04895
   prot_pool -> prot_Q04895  (cytoplasm)

1905. usage_prot_P25335
   prot_pool -> prot_P25335  (cytoplasm)

1906. usage_prot_P21826
   prot_pool -> prot_P21826  (cytoplasm)

1907. usage_prot_P32459
   prot_pool -> prot_P32459  (cytoplasm)

1908. usage_prot_P38998
   prot_pool -> prot_P38998  (cytoplasm)

1909. usage_prot_P40580
   prot_pool -> prot_P40580  (cytoplasm)

1910. usage_prot_P40581
   prot_pool -> prot_P40581  (cytoplasm)

1911. usage_prot_P40582
   prot_pool -> prot_P40582  (cytoplasm)

1912. usage_prot_P47081
   prot_pool -> prot_P47081  (cytoplasm)

1913. usage_prot_P08678
   prot_pool -> prot_P08678  (cytoplasm)

1914. adenylate cyclase (r_0147), EC 4.6.1.1
   ATP + 0.0137581 prot_P08678 -> 3',5'-cyclic + diphosphate  (cytoplasm)
   Genes: CYR1

1915. 3',5'-cyclic-nucleotide phosphodiesterase (r_0033_EXP_2), EC 3.1.4.17, 3.1.4.53
   3',5'-cyclic + H2O + 0.806878 prot_P06776 -> AMP + H+  (cytoplasm)
   Genes: PDE2

1916. guanylate cyclase (r_4766), EC 4.6.1.2
   GTP + 0.218232 prot_P08678 -> 3',5'-cyclic + diphosphate  (cytoplasm)
   Genes: CYR1

1917. 3',5'-cyclic-nucleotide phosphodiesterase (r_0036), EC 3.1.4.53
   3',5'-cyclic + H2O + 2.52902 prot_P06776 -> GMP + H+  (cytoplasm)
   Genes: PDE2

1918. usage_prot_P47075
   prot_pool -> prot_P47075  (cytoplasm)

1919. usage_prot_P09938
   prot_pool -> prot_P09938  (cytoplasm)

1920. usage_prot_P47052
   prot_pool -> prot_P47052  (cytoplasm)

1921. usage_prot_P47051
   prot_pool -> prot_P47051  (cytoplasm)

1922. Putative lipoate-protein ligase A (EC 6.3.1.20) (Altered inheritance rate of mitochondria protein 22) (r_4256)
   ATP + H+ + (R)-Lipoate + 98.1683 prot_P47051 -> diphosphate + Lipoyl-AMP  (cytoplasm)
   Genes: AIM22

1923. [lipoyl-carrier protein]-L-lysine:lipoate ligase (AMP-forming) (r_4258), EC 6.3.1.20
   ATP + (R)-Lipoate + Apoprotein + 98.1683 prot_P47051 -> AMP + diphosphate + Protein N6-(lipoyl)lysine  (cytoplasm)
   Genes: AIM22

1924. usage_prot_P00360
   prot_pool -> prot_P00360  (cytoplasm)

1925. usage_prot_P47039
   prot_pool -> prot_P47039  (cytoplasm)

1926. usage_prot_P40363
   prot_pool -> prot_P40363  (cytoplasm)

1927. usage_prot_P40360
   prot_pool -> prot_P40360  (cytoplasm)

1928. usage_prot_P05150
   prot_pool -> prot_P05150  (cytoplasm)

1929. usage_prot_P47026
   prot_pool -> prot_P47026  (cytoplasm)

1930. usage_prot_P40857
   prot_pool -> prot_P40857  (cytoplasm)

1931. usage_prot_P42951
   prot_pool -> prot_P42951  (cytoplasm)

1932. usage_prot_P32477
   prot_pool -> prot_P32477  (cytoplasm)

1933. usage_prot_P46969
   prot_pool -> prot_P46969  (cytoplasm)

1934. usage_prot_P47016
   prot_pool -> prot_P47016  (cytoplasm)

1935. usage_prot_P12685
   prot_pool -> prot_P12685  (cytoplasm)

1936. usage_prot_P07259
   prot_pool -> prot_P07259  (cytoplasm)

1937. usage_prot_P10566
   prot_pool -> prot_P10566  (cytoplasm)

1938. usage_prot_P47013
   prot_pool -> prot_P47013  (cytoplasm)

1939. usage_prot_P47011
   prot_pool -> prot_P47011  (cytoplasm)

1940. usage_prot_P26725
   prot_pool -> prot_P26725  (cytoplasm)

1941. usage_prot_P11986
   prot_pool -> prot_P11986  (cytoplasm)

1942. usage_prot_P32604
   prot_pool -> prot_P32604  (cytoplasm)

1943. usage_prot_P08525
   prot_pool -> prot_P08525  (cytoplasm)

1944. usage_prot_P08524
   prot_pool -> prot_P08524  (cytoplasm)

1945. usage_prot_P46995
   prot_pool -> prot_P46995  (cytoplasm)

1946. usage_prot_P39540
   prot_pool -> prot_P39540  (cytoplasm)

1947. usage_prot_P39535
   prot_pool -> prot_P39535  (cytoplasm)

1948. usage_prot_P39533
   prot_pool -> prot_P39533  (cytoplasm)

1949. usage_prot_P40897
   prot_pool -> prot_P40897  (cytoplasm)

1950. usage_prot_P40886
   prot_pool -> prot_P40886  (cytoplasm)

1951. usage_prot_P40884
   prot_pool -> prot_P40884  (cytoplasm)

1952. alpha-glucosidase (r_0198_EXP_5), EC 3.2.1.10, 3.2.1.20
   H2O + maltose + 0.026468 prot_P40884 -> 2 D-glucose  (cytoplasm)
   Genes: IMA5

1953. usage_prot_P40885
   prot_pool -> prot_P40885  (cytoplasm)

1954. usage_prot_P0CW41
   prot_pool -> prot_P0CW41  (cytoplasm)

1955. alpha-glucosidase (r_0198_EXP_6), EC 3.2.1.10, 3.2.1.20
   H2O + maltose + 0.0269155 prot_P0CW41 -> 2 D-glucose  (cytoplasm)
   Genes: IMA4

1956. usage_prot_P47082
   prot_pool -> prot_P47082  (cytoplasm)

1957. usage_prot_P00358
   prot_pool -> prot_P00358  (cytoplasm)

1958. usage_prot_P08536
   prot_pool -> prot_P08536  (cytoplasm)

1959. usage_prot_P47088
   prot_pool -> prot_P47088  (cytoplasm)

1960. usage_prot_P39522
   prot_pool -> prot_P39522  (cytoplasm)

1961. usage_prot_P41903
   prot_pool -> prot_P41903  (cytoplasm)

1962. usage_prot_P47095
   prot_pool -> prot_P47095  (cytoplasm)

1963. usage_prot_P47096
   prot_pool -> prot_P47096  (cytoplasm)

1964. usage_prot_P37020
   prot_pool -> prot_P37020  (cytoplasm)

1965. usage_prot_P00044
   prot_pool -> prot_P00044  (cytoplasm)

1966. usage_prot_P21373
   prot_pool -> prot_P21373  (cytoplasm)

1967. NAD kinase (r_0765_EXP_2), EC 2.7.1.23, 2.7.1.86
   ATP + NAD + 0.0414014 prot_P21373 -> ADP + H+ + NADP(+)  (cytoplasm)
   Genes: UTR1

1968. NADH kinase (r_0771_EXP_2), EC 2.7.1.23, 2.7.1.86
   ATP + NADH + 1.02604 prot_P21373 -> ADP + H+ + NADPH  (cytoplasm)
   Genes: UTR1

1969. usage_prot_P21375
   prot_pool -> prot_P21375  (cytoplasm)

1970. usage_prot_P00572
   prot_pool -> prot_P00572  (cytoplasm)

1971. usage_prot_P47119
   prot_pool -> prot_P47119  (cytoplasm)

1972. nucleoside-triphosphate diphosphohydrolase (r_4265), EC 3.6.1.9
   H2O + ribonucleoside 5'-triphosphate + 0.013668 prot_P47119 -> diphosphate + H+ + ribonucleoside 5'-phosphate  (cytoplasm)
   Genes: HAM1

1973. Inosine triphosphate pyrophosphatase (ITPase) (Inosine triphosphatase) (EC 3.6.1.9) (Hydroxylaminopurine sensitivity protein 1) (Non-canonical purine NTP pyrophosphatase) (Non-standard purine NTP pyrophosphatase) (Nucleoside-triphosphate diphosphatase) (Nucleoside-triphosphate pyrophosphatase) (NTPase) (r_4269)
   H2O + 2'-deoxyribonucleoside 5'-triphosphate + 0.013668 prot_P47119 -> diphosphate + H+ + 2'-deoxyribonucleoside 5'-phosphate  (cytoplasm)
   Genes: HAM1

1974. Inosine triphosphate pyrophosphatase (ITPase) (Inosine triphosphatase) (EC 3.6.1.9) (Hydroxylaminopurine sensitivity protein 1) (Non-canonical purine NTP pyrophosphatase) (Non-standard purine NTP pyrophosphatase) (Nucleoside-triphosphate diphosphatase) (Nucleoside-triphosphate pyrophosphatase) (NTPase) (reversible) (r_4269_REV)
   diphosphate + H+ + 2'-deoxyribonucleoside 5'-phosphate + 0.0776828 prot_P47119 -> H2O + 2'-deoxyribonucleoside 5'-triphosphate  (cytoplasm)
   Genes: HAM1

1975. usage_prot_P05375
   prot_pool -> prot_P05375  (cytoplasm)

1976. usage_prot_P23641
   prot_pool -> prot_P23641  (cytoplasm)

1977. usage_prot_P47125
   prot_pool -> prot_P47125  (cytoplasm)

1978. usage_prot_P33303
   prot_pool -> prot_P33303  (cytoplasm)

1979. usage_prot_P38627
   prot_pool -> prot_P38627  (cytoplasm)

1980. usage_prot_P00445
   prot_pool -> prot_P00445  (cytoplasm)

1981. superoxide:superoxide oxidoreductase (r_4270), EC 1.15.1.1
   2 H+ + 2 superoxide + 8.80833e-05 prot_P00445 -> hydrogen peroxide + oxygen  (cytoplasm)
   Genes: SOD1

1982. usage_prot_P47143
   prot_pool -> prot_P47143  (cytoplasm)

1983. usage_prot_P03965
   prot_pool -> prot_P03965  (cytoplasm)

1984. usage_prot_P47147
   prot_pool -> prot_P47147  (cytoplasm)

1985. PI 3-P phosphatase (1-16:0, 2-16:1), cytoplasm (r_3120_EXP_1), EC 3.1.3.-, 3.1.3.36, 3.1.3.64
   H2O + 1-phosphatidyl-1D-myo-inositol 3-phosphate (1-16:0, 2-16:1) + 2.02404 prot_P47147 -> 2 H+ + phosphate + 1-phosphatidyl-1D-myo-inositol (1-16:0, 2-16:1)  (cytoplasm)
   Genes: YMR1

1986. PI 3-P phosphatase (1-16:1, 2-16:1), cytoplasm (r_3121_EXP_1), EC 3.1.3.-, 3.1.3.36, 3.1.3.64
   H2O + 1-phosphatidyl-1D-myo-inositol 3-phosphate (1-16:1, 2-16:1) + 2.02404 prot_P47147 -> 2 H+ + phosphate + 1-phosphatidyl-1D-myo-inositol (1-16:1, 2-16:1)  (cytoplasm)
   Genes: YMR1

1987. PI 3-P phosphatase (1-18:0, 2-16:1), cytoplasm (r_3122_EXP_1), EC 3.1.3.-, 3.1.3.36, 3.1.3.64
   H2O + 1-phosphatidyl-1D-myo-inositol 3-phosphate (1-18:0, 2-16:1) + 2.02404 prot_P47147 -> 2 H+ + phosphate + 1-phosphatidyl-1D-myo-inositol (1-18:0, 2-16:1)  (cytoplasm)
   Genes: YMR1

1988. PI 3-P phosphatase (1-18:1, 2-16:1), cytoplasm (r_3123_EXP_1), EC 3.1.3.-, 3.1.3.36, 3.1.3.64
   H2O + 1-phosphatidyl-1D-myo-inositol 3-phosphate (1-18:1, 2-16:1) + 2.02404 prot_P47147 -> 2 H+ + phosphate + 1-phosphatidyl-1D-myo-inositol (1-18:1, 2-16:1)  (cytoplasm)
   Genes: YMR1

1989. PI 3-P phosphatase (1-16:0, 2-18:1), cytoplasm (r_3124_EXP_1), EC 3.1.3.-, 3.1.3.36, 3.1.3.64
   H2O + 1-phosphatidyl-1D-myo-inositol 3-phosphate (1-16:0, 2-18:1) + 2.02404 prot_P47147 -> 2 H+ + phosphate + 1-phosphatidyl-1D-myo-inositol (1-16:0, 2-18:1)  (cytoplasm)
   Genes: YMR1

1990. PI 3-P phosphatase (1-16:1, 2-18:1), cytoplasm (r_3125_EXP_1), EC 3.1.3.-, 3.1.3.36, 3.1.3.64
   H2O + 1-phosphatidyl-1D-myo-inositol 3-phosphate (1-16:1, 2-18:1) + 2.02404 prot_P47147 -> 2 H+ + phosphate + 1-phosphatidyl-1D-myo-inositol (1-16:1, 2-18:1)  (cytoplasm)
   Genes: YMR1

1991. PI 3-P phosphatase (1-18:0, 2-18:1), cytoplasm (r_3126_EXP_1), EC 3.1.3.-, 3.1.3.36, 3.1.3.64
   H2O + 1-phosphatidyl-1D-myo-inositol 3-phosphate (1-18:0, 2-18:1) + 2.02404 prot_P47147 -> 2 H+ + phosphate + 1-phosphatidyl-1D-myo-inositol (1-18:0, 2-18:1)  (cytoplasm)
   Genes: YMR1

1992. PI 3-P phosphatase (1-18:1, 2-18:1), cytoplasm (r_3127_EXP_1), EC 3.1.3.-, 3.1.3.36, 3.1.3.64
   H2O + 1-phosphatidyl-1D-myo-inositol 3-phosphate (1-18:1, 2-18:1) + 2.02404 prot_P47147 -> 2 H+ + phosphate + 1-phosphatidyl-1D-myo-inositol (1-18:1, 2-18:1)  (cytoplasm)
   Genes: YMR1

1993. usage_prot_P00830
   prot_pool -> prot_P00830  (cytoplasm)

1994. usage_prot_P47164
   prot_pool -> prot_P47164  (cytoplasm)

1995. usage_prot_P32906
   prot_pool -> prot_P32906  (cytoplasm)

1996. usage_prot_P47165
   prot_pool -> prot_P47165  (cytoplasm)

1997. usage_prot_P47169
   prot_pool -> prot_P47169  (cytoplasm)

1998. usage_prot_P31116
   prot_pool -> prot_P31116  (cytoplasm)

1999. usage_prot_P46971
   prot_pool -> prot_P46971  (cytoplasm)

2000. usage_prot_P47176
   prot_pool -> prot_P47176  (cytoplasm)

2001. usage_prot_P47177
   prot_pool -> prot_P47177  (cytoplasm)

2002. usage_prot_P15365
   prot_pool -> prot_P15365  (cytoplasm)

2003. usage_prot_P47180
   prot_pool -> prot_P47180  (cytoplasm)

2004. usage_prot_P47182
   prot_pool -> prot_P47182  (cytoplasm)

2005. usage_prot_P47185
   prot_pool -> prot_P47185  (cytoplasm)

2006. usage_prot_P35497
   prot_pool -> prot_P35497  (cytoplasm)

2007. D-sorbitol dehydrogenase (D-fructose producing) (r_0323_EXP_2), EC 1.1.1.14
   D-glucitol + NAD + 0.0658489 prot_P35497 -> D-fructose + H+ + NADH  (cytoplasm)
   Genes: SOR1

2008. L-sorbitol dehydrogenase (L-sorbose-producing) (r_0691), EC 1.1.1.14
   L-glucitol + NAD + 0.0658489 prot_P35497 -> H+ + L-sorbose + NADH  (cytoplasm)
   Genes: SOR1

2009. usage_prot_P0CE00
   prot_pool -> prot_P0CE00  (cytoplasm)

2010. usage_prot_Q02196
   prot_pool -> prot_Q02196  (cytoplasm)

2011. usage_prot_P36107
   prot_pool -> prot_P36107  (cytoplasm)

2012. usage_prot_P28496
   prot_pool -> prot_P28496  (cytoplasm)

2013. usage_prot_P30902
   prot_pool -> prot_P30902  (cytoplasm)

2014. usage_prot_P29703
   prot_pool -> prot_P29703  (cytoplasm)

2015. usage_prot_P15700
   prot_pool -> prot_P15700  (cytoplasm)

2016. cytidylate kinase (CMP) (r_1703)
   ATP + CMP + 0.0155373 prot_P15700 -> ADP + CDP  (cytoplasm)
   Genes: URA6

2017. usage_prot_P36014
   prot_pool -> prot_P36014  (cytoplasm)

2018. usage_prot_P36013
   prot_pool -> prot_P36013  (cytoplasm)

2019. usage_prot_P32861
   prot_pool -> prot_P32861  (cytoplasm)

2020. usage_prot_P35731
   prot_pool -> prot_P35731  (cytoplasm)

2021. usage_prot_P14540
   prot_pool -> prot_P14540  (cytoplasm)

2022. usage_prot_P36010
   prot_pool -> prot_P36010  (cytoplasm)

2023. nucleoside diphosphate kinase (r_0800), EC 2.7.4.6
   ATP + GDP + 0.0022871 prot_P36010 -> ADP + GTP  (cytoplasm)
   Genes: YNK1

2024. nucleoside-diphosphate kinase (ATP:UDP) (r_0811), EC 2.7.4.6
   ATP + UDP + 0.0022871 prot_P36010 -> ADP + UTP  (cytoplasm)
   Genes: YNK1

2025. usage_prot_P36088
   prot_pool -> prot_P36088  (cytoplasm)

2026. usage_prot_P31412
   prot_pool -> prot_P31412  (cytoplasm)

2027. usage_prot_P17505
   prot_pool -> prot_P17505  (cytoplasm)

2028. usage_prot_Q00873
   prot_pool -> prot_Q00873  (cytoplasm)

2029. usage_prot_P36076
   prot_pool -> prot_P36076  (cytoplasm)

2030. usage_prot_P28321
   prot_pool -> prot_P28321  (cytoplasm)

2031. usage_prot_P14904
   prot_pool -> prot_P14904  (cytoplasm)

2032. usage_prot_P14742
   prot_pool -> prot_P14742  (cytoplasm)